Carbohydrate Metabolism in an organism or community that the file does not name
Subsystem of SRR9205980.asm1 (Gibbons-Lab/2021_microbiome_course_data), a genome-scale metabolic model of an organism or community that the file does not name. It holds 3 reactions and 2 genes.
The model file names no subsystems; reactions are grouped by the subsystem or pathway that their identifiers have in BiGG, VMH, KEGG or MetaCyc, so a group may be only a fragment of its pathway.

1. Acetate CoA ligase AMP-forming
   Acetate + ATP => Acetyl adenylate + Diphosphate  (cytosol)
   Genes: k141_1_140

2. Acetyl adenylate CoA ligase AMP-forming
   Acetyl adenylate + Coenzyme A <=> Acetyl-CoA + AMP  (cytosol)
   Genes: k141_1_140

3. Aldose 1-epimerase, EC 5.1.3.3
   Alpha D-glucose <=> D-Glucose  (cytosol)
   Genes: k141_38_22
   MetaNetX MNXR137960